Valine, leucine and isoleucine biosynthesis in Enterobacter cloacae (strain SCF1)
Subsystem of Path2Models BMID000000141500, a genome-scale metabolic model of Enterobacter cloacae (strain SCF1). It holds 24 reactions and 31 genes.
The model assigns no subsystems; reactions are grouped by the KEGG pathway of their KEGG reaction, so a group may be only a fragment of its pathway. Arrows are two-way because the pipeline did not curate directions.

- H2O + citraconate(2-) ⇌ D-erythro-3-methylmalate(2-) in the intracellular. R03898 (EC 4.2.1.35), encoded by Entcl_3652 or Entcl_3653.
- NADH(2-) + CO(2) + 2-oxobutanoate ⇌ D-erythro-3-methylmalate(2-) + NAD(+) in the intracellular. (2R,3S)-3-methylmalate:NAD+ oxidoreductase (EC 1.1.1.85, 1.1.1.n5), encoded by Entcl_3651.
- H(+) + NADH(2-) + (2S)-2-isopropyl-3-oxosuccinate(2-) ⇌ NAD(+) + (2R,3S)-3-isopropylmalate(2-) in the intracellular. 3-Isopropylmalate:NAD+ oxidoreductase (EC 1.1.1.85), encoded by Entcl_3651 or MetaCyc_GH9V_3725_MONOMER.
- (2R,3S)-3-isopropylmalate(2-) ⇌ 2-isopropylmaleate(2-) + H2O in the intracellular. 3-Isopropylmalate hydro-lyase (EC 4.2.1.33), encoded by Entcl_3652 or Entcl_3653 or MetaCyc_GH9V_3726_MONOMER or MetaCyc_GH9V_3727_MONOMER.
- (2S)-2-isopropylmalate(2-) ⇌ 2-isopropylmaleate(2-) + H2O in the intracellular. 2-Isopropylmalate hydro-lyase (EC 4.2.1.33), encoded by Entcl_3652 or Entcl_3653 or MetaCyc_GH9V_3726_MONOMER or MetaCyc_GH9V_3727_MONOMER.
- H(+) + NADH(2-) + NH4(+) + 4-methyl-2-oxopentanoate ⇌ L-leucine zwitterion + H2O + NAD(+) in the intracellular. L-leucine:NAD+ oxidoreductase (deaminating) (EC 1.4.1.9), encoded by Entcl_4267.
- 4-methyl-2-oxopentanoate + L-glutamate ⇌ L-leucine zwitterion + 2-oxoglutarate in the intracellular. L-Leucine:2-oxoglutarate aminotransferase (EC 2.6.1.42, 2.6.1.6, 2.6.1.67), encoded by Entcl_4267 or MetaCyc_GH9V_4365_MONOMER.
- 3-methyl-2-oxobutanoate + L-glutamate ⇌ L-valine zwitterion + 2-oxoglutarate in the intracellular. L-Valine:2-oxoglutarate aminotransferase (EC 2.6.1.42, 2.6.1.6), encoded by Entcl_4267 or Entcl_0169 or Entcl_1439 or MetaCyc_GH9V_4365_MONOMER.
- 2-oxoglutarate + L-isoleucine zwitterion ⇌ (S)-3-methyl-2-oxovalerate + L-glutamate in the intracellular. L-Isoleucine:2-oxoglutarate aminotransferase (EC 2.6.1.42, 2.6.1.67), encoded by Entcl_4267 or MetaCyc_GH9V_4365_MONOMER.
- H2O + (S)-3-methyl-2-oxovalerate ⇌ (2R,3R)-2,3-dihydroxy-3-methylpentanoate in the intracellular. (R)-2,3-Dihydroxy-3-methylpentanoate hydro-lyase (EC 4.2.1.9), encoded by Entcl_4266 or MetaCyc_GH9V_4364_MONOMER.
- H(+) + (R)-3-hydroxy-3-methyl-2-oxopentanoate + NADPH ⇌ (2R,3R)-2,3-dihydroxy-3-methylpentanoate + NADP(+) in the intracellular. (R)-2,3-Dihydroxy-3-methylpentanoate:NADP+ oxidoreductase (isomerizing) (EC 1.1.1.86), encoded by Entcl_4255.
- H(+) + 3-hydroxy-3-methyl-2-oxobutanoate + NADPH ⇌ NADP(+) + 2,3-dihydroxy-3-methylbutanoate in the intracellular. (R)-2,3-Dihydroxy-3-methylbutanoate:NADP+ oxidoreductase (isomerizing) (EC 1.1.1.86), encoded by Entcl_4255.
- 2,3-dihydroxy-3-methylbutanoate ⇌ H2O + 3-methyl-2-oxobutanoate in the intracellular. 2,3-Dihydroxy-3-methylbutanoate hydro-lyase (EC 4.2.1.9), encoded by Entcl_4266 or MetaCyc_GH9V_4364_MONOMER.
- H2O + acetyl-CoA(4-) + 3-methyl-2-oxobutanoate ⇌ H(+) + CoA + (2S)-2-isopropylmalate(2-) in the intracellular. acetyl-CoA:3-methyl-2-oxobutanoate C-acetyltransferase (thioester-hydrolysing, carboxymethyl-forming) (EC 2.3.3.13, 4.1.3.12), encoded by Entcl_3650 or MetaCyc_GH9V_3724_MONOMER.
- 3-methyl-2-oxobutanoate + L-alanine zwitterion ⇌ L-valine zwitterion + pyruvate in the intracellular. L-Valine:pyruvate aminotransferase (EC 2.6.1.66), encoded by Entcl_0169 or Entcl_1439 or Entcl_4267 or MetaCyc_GH9V_170_MONOMER.
- H(+) + 2-oxobutanoate + pyruvate ⇌ (S)-2-hydroxy-2-ethyl-3-oxobutanoate + CO(2) in the intracellular. pyruvate:2-oxobutanoate acetaldehydetransferase (decarboxylating) (EC 2.2.1.6, 4.1.3.18), encoded by Entcl_0028 or Entcl_0029 or Entcl_3647 or Entcl_3648 or Entcl_4268 or Entcl_4269 or MetaCyc_GH9V_28_MONOMER or MetaCyc_GH9V_3722_MONOMER or MetaCyc_GH9V_4366_MONOMER or MetaCyc_GH9V_4367_MONOMER or MetaCyc_GH9V_3721_MONOMER.
- (S)-2-hydroxy-2-ethyl-3-oxobutanoate ⇌ (R)-3-hydroxy-3-methyl-2-oxopentanoate in the intracellular. (S)-2-Aceto-2-hydroxybutanoate:NADP+ oxidoreductase (isomerizing) (EC 1.1.1.86, 5.4.99.3), encoded by Entcl_4255.
- H(+) + 2 pyruvate ⇌ CO(2) + 2-acetyllactate in the intracellular. pyruvate:pyruvate acetaldehydetransferase (decarboxylating) (EC 2.2.1.6, 4.1.3.18), encoded by Entcl_0028 or Entcl_0029 or Entcl_3647 or Entcl_3648 or Entcl_4268 or Entcl_4269 or MetaCyc_GH9V_28_MONOMER or MetaCyc_GH9V_3722_MONOMER or MetaCyc_GH9V_4366_MONOMER or MetaCyc_GH9V_4367_MONOMER or MetaCyc_GH9V_3721_MONOMER.
- 3-hydroxy-3-methyl-2-oxobutanoate ⇌ 2-acetyllactate in the intracellular. 2-Acetolactate methylmutase (EC 1.1.1.86, 5.4.99.3), encoded by Entcl_4255.
- H(+) + (2S)-2-isopropyl-3-oxosuccinate(2-) ⇌ CO(2) + 4-methyl-2-oxopentanoate in the intracellular. R01652 (EC 1.1.1.85), encoded by Entcl_3651.
- H(+) + NADH(2-) + NH4(+) + 3-methyl-2-oxobutanoate ⇌ L-valine zwitterion + H2O + NAD(+) in the intracellular. L-Valine:NAD+ oxidoreductase(deaminating) (EC 1.4.1.23, 1.4.1.9), encoded by Entcl_0169 or Entcl_1439 or Entcl_4267.
- H2O + L-isoleucine zwitterion + NAD(+) ⇌ H(+) + NADH(2-) + NH4(+) + (S)-3-methyl-2-oxovalerate in the intracellular. L-Isoleucine:NAD+ oxidoreductase(deaminating) (EC 1.4.1.9), encoded by Entcl_4267.
- NH4(+) + 2-oxobutanoate ⇌ L-threonine zwitterion in the intracellular. L-threonine ammonia-lyase (2-oxobutanoate-forming) (EC 4.3.1.19), encoded by Entcl_0581 or Entcl_2627 or Entcl_4265 or MetaCyc_GH9V_4363_MONOMER.
- H2O + citraconate(2-) ⇌ D-citramalate(2-) in the intracellular. (R)-2-Methylmalate hydro-lyase (EC 4.2.1.35), encoded by Entcl_3652 or Entcl_3653.

Genes: Entcl_0581, Entcl_2627, Entcl_4265, MetaCyc_GH9V_4363_MONOMER, Entcl_4267, Entcl_0169, Entcl_1439, MetaCyc_GH9V_4365_MONOMER, Entcl_3652, Entcl_3653, Entcl_3651, Entcl_4255, MetaCyc_GH9V_3726_MONOMER, MetaCyc_GH9V_3727_MONOMER, MetaCyc_GH9V_3725_MONOMER, Entcl_3650, MetaCyc_GH9V_3724_MONOMER, MetaCyc_GH9V_170_MONOMER, Entcl_4266, MetaCyc_GH9V_4364_MONOMER, Entcl_0028, Entcl_0029, Entcl_3647, Entcl_3648, Entcl_4268, Entcl_4269, MetaCyc_GH9V_28_MONOMER, MetaCyc_GH9V_3722_MONOMER, MetaCyc_GH9V_4366_MONOMER, MetaCyc_GH9V_4367_MONOMER, MetaCyc_GH9V_3721_MONOMER